One subsystem of Model Exported from COBRA Toolbox (emilpaulitz/PCM), a genome-scale metabolic model of an organism or community that the file does not name: 11 reactions.

1. (1R,6R)-6-hydroxy-2-succinylcyclohexa-2,4-diene-1-carboxylate hydrolyase (2-succinylbenzoate-forming), EC 4.2.1.113
   (1R,6R)-6-Hydroxy-2-succinylcyclohexa-2,4-diene-1-carboxylate → H2O, water + 2-Succinylbenzoate  (chloroplast)
   Note: Imported from aragem model, gpr from Uniprot

2. 1,4-dihydroxy-2-naphthoyl-CoA hydrolase, EC 3.1.2.28
   H2O, water + 1,4-Dihydroxy-2-naphthoyl-CoA ⇌ Coenzyme A + 4 H+, proton + 1,4-Dihydroxy-2-naphthoate  (chloroplast)
   Genes: unknown gene

3. 2-succinyl-5-enolpyruvyl-6-hydroxy-3-cyclohexene-1-carboxylate synthase, EC 2.2.1.9
   alpha-Ketoglutarate, 2-Oxoglutarate + 2 H+, proton + Isochorismate → CO2, carbon dioxide + 2-Succinyl-5-enolpyruvyl-6-hydroxy-3-cyclohexene-1-carboxylate  (chloroplast)
   Note: Imported from aragem model, gpr from Uniprot

4. 2-succinyl-6-hydroxy-2,4-cyclohexadiene-1-carboxylate synthase, EC 4.2.99.20
   2-Succinyl-5-enolpyruvyl-6-hydroxy-3-cyclohexene-1-carboxylate → Pyruvate + H+, proton + (1R,6R)-6-Hydroxy-2-succinylcyclohexa-2,4-diene-1-carboxylate  (chloroplast)
   Note: Imported from aragem model, gpr from Uniprot

5. O-succinylbenzoate:CoA ligase (AMP-forming), EC 6.2.1.26
   Adenosine 5-triphosphate + Coenzyme A + 3 H+, proton + 2-Succinylbenzoate → Diphosphate, Pyrophosphate + Adenosine 5-monophosphate + 2-Succinylbenzoyl-CoA  (chloroplast)
   Note: Imported from aragem model, gpr from Uniprot

6. 4-(2-carboxyphenyl)-4-oxobutanoyl-CoA dehydratase (cyclizing), EC 4.1.3.36
   2-Succinylbenzoyl-CoA → H2O, water + 1,4-Dihydroxy-2-naphthoyl-CoA  (chloroplast)
   Note: Evidence and GPR from Uniprot or BRENDA

7. dithiothreitol reductase; mechanism unknown; required forphylloquinone biosynthesis
   Nicotinamide adenine dinucleotide phosphate - reduced + H+, proton + Oxidized dithiothreitol → Nicotinamide adenine dinucleotide phosphate + Dithiothreitol  (chloroplast)

8. phylloquinone:oxidized-dithiothreitol oxidoreductase, EC 1.17.4.4
   Vitamin K1 epoxide + Dithiothreitol → H2O, water + Phylloquinone + Oxidized dithiothreitol  (chloroplast)
   Genes: unknown gene

9. peptidyl-glutamate 4-carboxylase (2-methyl-3-phytyl-1,4-naphthoquinone-epoxidizing), EC 4.1.1.90
   O2, oxygen + CO2, carbon dioxide + Phylloquinol + Gla protein precursor → H2O, water + Vitamin K1 epoxide + Gla protein  (chloroplast)
   Genes: unknown gene

10. recycling of Gla protein precursor; mechanism unknown; required for phylloquinone biosynthesis
   Gla protein → CO2, carbon dioxide + Gla protein precursor  (chloroplast)

11. R12254
   1,4-Dihydroxy-2-naphthoate ⇌ 2-Carboxy-1,4-naphthoquinone  (chloroplast)
   Genes: unknown gene

Subsystem: Phylloquinone biosynthesis